Cardiolipin Biosynthesis CL(22:5(4Z,7Z,10Z,13Z,16Z)/18:0/22:5(4Z,7Z,10Z,13Z,16Z)/18:1(9Z)) (SMP0080068, PW081084)

Organism: Bos taurus
Category: Metabolic

Summary:
Cardiolipin (CL) is an important component of the inner mitochondrial membrane where it constitutes about 20% of the total lipid composition. It is essential for the optimal function of numerous enzymes that are involved in mitochondrial energy metabolism. (Wikipedia) Cardiolipin biosynthesis occurs mainly in the mitochondria, but there also exists an alternative synthesis route for CDP-diacylglycerol that takes place in the endoplasmic reticulum. This second route may supplement this pathway. All membrane-localized enzymes are coloured dark green in the image. First, dihydroxyacetone phosphate (or glycerone phosphate) from glycolysis is used by the cytosolic enzyme glycerol-3-phosphate dehydrogenase [NAD(+)] to synthesize sn-glycerol 3-phosphate. Second, the mitochondrial outer membrane enzyme glycerol-3-phosphate acyltransferase esterifies an acyl-group to the sn-1 position of sn-glycerol 3-phosphate to form 1-acyl-sn-glycerol 3-phosphate (lysophosphatidic acid or LPA). Third, the enzyme 1-acyl-sn-glycerol-3-phosphate acyltransferase converts LPA into phosphatidic acid (PA or 1,2-diacyl-sn-glycerol 3-phosphate) by esterifying an acyl-group to the sn-2 position of the glycerol backbone. PA is then transferred to the inner mitochondrial membrane to continue cardiolipin synthesis. Fourth, magnesium-dependent phosphatidate cytidylyltransferase catalyzes the conversion of PA into CDP-diacylglycerol. Fifth, CDP-diacylglycerol--glycerol-3-phosphate 3-phosphatidyltransferase synthesizes phosphatidylglycerophosphate (PGP). Sixth, phosphatidylglycerophosphatase and protein-tyrosine phosphatase dephosphorylates PGP to form phosphatidylglycerol (PG). Last, cardiolipin synthase catalyzes the synthesis of cardiolipin by transferring a phosphatidyl group from a second CDP-diacylglycerol to PG. It requires a divalent metal cation cofactor.

Proteins:
Glycerol-3-phosphate dehydrogenase [NAD(+)], cytoplasmic (GPD1, Q5EA88); Phosphatidate cytidylyltransferase 2 (CDS2, A0JNC1); Dihydroxyacetone phosphate acyltransferase (GNPAT, A4IF87); CDP-diacylglycerol--glycerol-3-phosphate 3-phosphatidyltransferase, mitochondrial (PGS1, Q2KJ28); CRLS1 protein (CRLS1, A5PJS7); Protein tyrosine phosphatase, mitochondrial 1 (PTPMT1, Q2NKZ7); 1-acyl-sn-glycerol-3-phosphate acyltransferase delta (AGPAT4, Q5E9R2)

Metabolites:
CDP-DG(22:5(4Z,7Z,10Z,13Z,16Z)/18:0); CDP-DG(22:5(4Z,7Z,10Z,13Z,16Z)/18:1(9Z)); CL(22:5(4Z,7Z,10Z,13Z,16Z)/18:0/22:5(4Z,7Z,10Z,13Z,16Z)/18:1(9Z)); Coenzyme A; Cytidine monophosphate; Cytidine triphosphate; Dihydroxyacetone phosphate; Glycerol 3-phosphate; Hydrogen Ion; LPA(22:5(4Z,7Z,10Z,13Z,16Z)/0:0); NAD; NADH; Osbondoyl-CoA; PA(22:5(4Z,7Z,10Z,13Z,16Z)/18:0); PG(22:5(4Z,7Z,10Z,13Z,16Z)/18:0); PGP(22:5(4Z,7Z,10Z,13Z,16Z)/18:0); Phosphate; Pyrophosphate; Stearoyl-CoA; Water

Steps:
1. NADH + Dihydroxyacetone phosphate + Hydrogen Ion => NAD + Glycerol 3-phosphate; catalyst: Glycerol-3-phosphate dehydrogenase [NAD(+)], cytoplasmic (GPD1)
2. Osbondoyl-CoA + Glycerol 3-phosphate => Coenzyme A + LPA(22:5(4Z,7Z,10Z,13Z,16Z)/0:0); catalyst: Dihydroxyacetone phosphate acyltransferase (GNPAT)
3. Stearoyl-CoA + LPA(22:5(4Z,7Z,10Z,13Z,16Z)/0:0) => Coenzyme A + PA(22:5(4Z,7Z,10Z,13Z,16Z)/18:0); catalyst: 1-acyl-sn-glycerol-3-phosphate acyltransferase delta (AGPAT4)
4. Transport: PA(22:5(4Z,7Z,10Z,13Z,16Z)/18:0) [Mitochondrial Outer Membrane] => PA(22:5(4Z,7Z,10Z,13Z,16Z)/18:0) [Mitochondrial Inner Membrane]
5. Cytidine triphosphate + PA(22:5(4Z,7Z,10Z,13Z,16Z)/18:0) => CDP-DG(22:5(4Z,7Z,10Z,13Z,16Z)/18:0) + Pyrophosphate; catalyst: Phosphatidate cytidylyltransferase 2 (CDS2); EC 2.7.7.41
6. CDP-DG(22:5(4Z,7Z,10Z,13Z,16Z)/18:0) + Glycerol 3-phosphate => Cytidine monophosphate + PGP(22:5(4Z,7Z,10Z,13Z,16Z)/18:0); catalyst: CDP-diacylglycerol--glycerol-3-phosphate 3-phosphatidyltransferase, mitochondrial (PGS1); EC 2.7.8.5
7. PGP(22:5(4Z,7Z,10Z,13Z,16Z)/18:0) + Water => PG(22:5(4Z,7Z,10Z,13Z,16Z)/18:0) + Phosphate; catalyst: Protein tyrosine phosphatase, mitochondrial 1 (PTPMT1)
8. CDP-DG(22:5(4Z,7Z,10Z,13Z,16Z)/18:1(9Z)) + PG(22:5(4Z,7Z,10Z,13Z,16Z)/18:0) => Cytidine monophosphate + CL(22:5(4Z,7Z,10Z,13Z,16Z)/18:0/22:5(4Z,7Z,10Z,13Z,16Z)/18:1(9Z)); catalyst: CRLS1 protein (CRLS1)

Linked pathways:
Glycolysis via Dihydroxyacetone phosphate